L_lactis_3A (DriesClose/Validation-PaRMMoSaHN): L-citrulline biosynthesis
Organism: an organism or community that the file does not name
8 reactions and 9 genes.

1. L-Glutamine amidohydrolase (rxn00189_c0), EC 3.5.1.38, 3.5.1.2
   H2O + L-Glutamine → L-Glutamate + NH3  (cytosol)
   Genes: EABAIN_06415 and EABAIN_07905

2. ATP:L-glutamate 5-phosphotransferase (rxn00179_c0), EC 2.7.2.11
   ATP + L-Glutamate ⇌ ADP + L-Glutamyl 5-phosphate  (cytosol)
   Genes: EABAIN_08670

3. L-glutamate-5-semialdehyde:NADP+ 5-oxidoreductase (phosphorylating) (rxn02373_c0), EC 1.2.1.41
   H+ + NADPH + L-Glutamyl 5-phosphate → Phosphate + NADP + L-Glutamate5-semialdehyde  (cytosol)
   Genes: EABAIN_08665

4. L-glutamate 5-semialdehyde dehydratase (spontaneous) (rxn02374_c0)
   L-Glutamate5-semialdehyde → H2O + H+ + 1-Pyrroline-5-carboxylate  (cytosol)

5. Carbamoyl-phosphate:L-ornithine carbamoyltransferase (rxn01019_c0), EC 2.1.3.3
   Carbamoylphosphate + Ornithine → Phosphate + H+ + Citrulline  (cytosol)
   Genes: EABAIN_04330 or EABAIN_09205 or EABAIN_11300

6. D-Glutamine amidohydrolase (rxn01153_c0), EC 3.5.1.38, 3.5.1.2
   H2O + D-Glutamine → NH3 + D-Glutamate  (cytosol)
   Genes: EABAIN_06415 and EABAIN_07905

7. (S)-4-Amino-5-oxopentanoate:NADP+ 5-oxidoreductase (rxn02990_c0), EC 1.2.1.41
   NADPH + L-Glutamyl 1-phosphate → Phosphate + NADP + L-Glutamate1-semialdehyde  (cytosol)
   Genes: EABAIN_08665

8. proline oxidase (rxn13741_c0), EC 1.5.1.2
   L-Proline + Ubiquinone-8 → H+ + 1-Pyrroline-5-carboxylate + Ubiquinol-8  (cytosol)
   Genes: EABAIN_08070 or EABAIN_10540